1897011.0 (lanl/friendlyNets): Nicotinate and nicotinamide metabolism
Organism: Oscillibacter sp. 57_20
11 reactions and 8 genes.
The model file names no subsystems; reactions are grouped by the subsystem or pathway that their identifiers have in BiGG, VMH, KEGG or MetaCyc, so a group may be only a fragment of its pathway.

1. Nicotinamide ribonucleotide phosphohydrolase (rxn01670_c0), EC 3.1.3.5
   Nicotinamide ribonucleotide + H2O -> N-Ribosylnicotinamide + Phosphate  (cytosol)
   Genes: OLA40647.1 or OLA40075.1

2. N-Ribosylnicotinamide:orthophosphate ribosyltransferase (rxn01646_c0), EC 2.4.2.1
   Phosphate + N-Ribosylnicotinamide <-> Nicotinamide + H+ + Ribose 1-phosphate  (cytosol)
   Genes: OLA41674.1 or OLA41422.1

3. Nicotinate D-ribonucleoside:orthophosphate ribosyltransferase (rxn01647_c0), EC 2.4.2.1
   Phosphate + Nicotinate D-ribonucleoside <-> H+ + Niacin + Ribose 1-phosphate  (cytosol)
   Genes: OLA41674.1 or OLA41422.1

4. nicotinic acid mononucleotide pyrophosphorylase (rxn08981_c0), EC 2.4.2.11, 6.3.4.21
   Niacin + H2O + ATP + PRPP -> ADP + Phosphate + PPi + H+ + Nicotinate ribonucleotide  (cytosol)
   Genes: OLA41129.1

5. Nicotinate D-ribonucleotide phosphohydrolase (rxn02400_c0), EC 3.1.3.5
   Nicotinate ribonucleotide + H2O -> Nicotinate D-ribonucleoside + Phosphate  (cytosol)
   Genes: OLA40647.1 or OLA40075.1

6. nicotinate D-ribonucleoside ribohydrolase (rxn39982_c0)
   H2O + Nicotinate D-ribonucleoside -> H+ + D-Ribose + Niacin  (cytosol)

7. Nicotinate D-ribonucleotide:diphosphate phosphoribosyltransferase (rxn01265_c0), EC 2.4.2.11
   PPi + Nicotinate ribonucleotide <-> PRPP + Niacin  (cytosol)
   Genes: OLA41129.1

8. Nicotinamide-D-ribonucleotide amidohydrolase (rxn01669_c0), EC 3.5.1.42
   H2O + Nicotinamide ribonucleotide <-> NH3 + Nicotinate ribonucleotide  (cytosol)
   Genes: OLA42423.1

9. ATP:NAD+ 2'-phosphotransferase (rxn00077_c0), EC 2.7.1.23
   ATP + NAD -> NADP + ADP + H+  (cytosol)
   Genes: OLA40991.1

10. deamido-NAD+:ammonia ligase (AMP-forming) (rxn00138_c0), EC 6.3.1.5, 6.3.5.1
   Deamido-NAD + ATP + NH3 -> NAD + PPi + AMP + 2 H+  (cytosol)
   Genes: OLA41720.1

11. NADP+ 2'-phosphohydrolase (rxn00088_c0), EC 3.1.3.-, 3.1.3.2
   H2O + NADP -> NAD + Phosphate  (cytosol)